A KEGG organism pathway
Organism: Wolbachia endosymbiont of Cimex lectularius (Prokaryotes > Bacteria > Alphaproteobacteria > Wolbachia)
The steps and any description are KEGG's general ones. This genome's genes are matched to them by orthology.

[Reaction sequence 1 (genes listed for only part of it)]
Step 1: L-Aspartate => 4-Phospho-L-aspartate. ATP + L-Aspartate <=> ADP + 4-Phospho-L-aspartate (R00480, EC 2.7.2.4). Catalysed by aspartate kinase: lysC (WCLE_00310).
Step 2: 4-Phospho-L-aspartate => L-Aspartate 4-semialdehyde. L-Aspartate 4-semialdehyde + Orthophosphate + NADP+ <=> 4-Phospho-L-aspartate + NADPH + H+ (R02291, EC 1.2.1.11). Catalysed by aspartate-semialdehyde dehydrogenase: asd (WCLE_010300).
Step 3: L-Aspartate 4-semialdehyde => (2S,4S)-4-Hydroxy-2,3,4,5-tetrahydrodipicolinate. L-Aspartate 4-semialdehyde + Pyruvate <=> (2S,4S)-4-Hydroxy-2,3,4,5-tetrahydrodipicolinate + H2O (R10147, EC 4.3.3.7). Catalysed by 4-hydroxy-tetrahydrodipicolinate synthase: dapA (WCLE_010620).
Step 4: (2S,4S)-4-Hydroxy-2,3,4,5-tetrahydrodipicolinate => 2,3,4,5-Tetrahydrodipicolinate. 2,3,4,5-Tetrahydrodipicolinate + NAD+ + H2O <=> (2S,4S)-4-Hydroxy-2,3,4,5-tetrahydrodipicolinate + NADH + H+ (R04198, EC 1.17.1.8). Catalysed by 4-hydroxy-tetrahydrodipicolinate reductase: dapB (WCLE_00790). Alternatively: 2,3,4,5-Tetrahydrodipicolinate + NADP+ + H2O <=> (2S,4S)-4-Hydroxy-2,3,4,5-tetrahydrodipicolinate + NADPH + H+ (R04199, EC 1.17.1.8). Catalysed by 4-hydroxy-tetrahydrodipicolinate reductase: dapB.
Step 5: 2,3,4,5-Tetrahydrodipicolinate => N-Succinyl-2-L-amino-6-oxoheptanedioate. Succinyl-CoA + 2,3,4,5-Tetrahydrodipicolinate + H2O <=> CoA + N-Succinyl-2-L-amino-6-oxoheptanedioate (R04365, EC 2.3.1.117). Catalysed by 2,3,4,5-tetrahydropyridine-2,6-dicarboxylate N-succinyltransferase: dapD (WCLE_006710).
Step 6: N-Succinyl-2-L-amino-6-oxoheptanedioate <=> N-Succinyl-LL-2,6-diaminoheptanedioate. N-Succinyl-LL-2,6-diaminoheptanedioate + 2-Oxoglutarate <=> N-Succinyl-2-L-amino-6-oxoheptanedioate + L-Glutamate (R04475, EC 2.6.1.17). Catalysed by acetylornithine/N-succinyldiaminopimelate aminotransferase: argD (WCLE_004260), argD (WCLE_009450).
Step 7: N-Succinyl-LL-2,6-diaminoheptanedioate => LL-2,6-Diaminoheptanedioate. N-Succinyl-LL-2,6-diaminoheptanedioate + H2O <=> Succinate + LL-2,6-Diaminoheptanedioate (R02734, EC 3.5.1.18). Catalysed by succinyl-diaminopimelate desuccinylase: dapE (WCLE_001030).
Step 8: LL-2,6-Diaminoheptanedioate <=> meso-2,6-Diaminoheptanedioate (R02735, EC 5.1.1.7). Catalysed by diaminopimelate epimerase: dapF (WCLE_005110).
Step 9: meso-2,6-Diaminoheptanedioate => L-Lysine. Reaction R00451. No gene is listed for this step.

[Further reactions]
  meso-2,6-Diaminoheptanedioate => UDP-N-acetylmuramoyl-L-alanyl-gamma-D-glutamyl-meso-2,6-diaminopimelate. ATP + UDP-N-acetylmuramoyl-L-alanyl-D-glutamate + meso-2,6-Diaminoheptanedioate <=> ADP + Orthophosphate + UDP-N-acetylmuramoyl-L-alanyl-gamma-D-glutamyl-meso-2,6-diaminopimelate (R02788, EC 6.3.2.13). Catalysed by UDP-N-acetylmuramoyl-L-alanyl-D-glutamate--2,6-diaminopimelate ligase: murE (WCLE_003100).
  UDP-N-acetylmuramoyl-L-alanyl-gamma-D-glutamyl-meso-2,6-diaminopimelate => UDP-N-acetylmuramoyl-L-alanyl-D-glutamyl-6-carboxy-L-lysyl-D-alanyl-D-alanine. ATP + UDP-N-acetylmuramoyl-L-alanyl-gamma-D-glutamyl-meso-2,6-diaminopimelate + D-Alanyl-D-alanine <=> ADP + Orthophosphate + UDP-N-acetylmuramoyl-L-alanyl-D-glutamyl-6-carboxy-L-lysyl-D-alanyl-D-alanine (R04617, EC 6.3.2.10). Catalysed by UDP-N-acetylmuramoyl-tripeptide--D-alanyl-D-alanine ligase: murF (WCLE_005440).

The pathway described above: Lysine biosynthesis - Wolbachia endosymbiont of Cimex lectularius
KEGG pathway wcl00300
Class: Metabolism > Amino acid metabolism
